bin.9.permissive (franciscozorrilla/metaGEM): genome-scale metabolic model of an organism or community that the file does not name
File bin.9.permissive.xml in the GitHub repository franciscozorrilla/metaGEM.
Description: This model was built with CarveMe version 1.2.2

The model has 767 reactions, 628 metabolites and 200 genes. Metabolites by compartment: cytosol 457, extracellular space 91, periplasm 80.
The model file names no subsystems; reactions are grouped by the subsystem or pathway that their identifiers have in BiGG, VMH, KEGG or MetaCyc, so a group may be only a fragment of its pathway.

Subsystems (reactions, genes):
- Exchange and demand reactions: 92, 0
- Cofactor and Prosthetic Group Biosynthesis: 66, 31
- Transport, Inner Membrane: 63, 11
- Transport: 57, 24
- Cell Envelope Biosynthesis: 50, 7
- Nucleotide Salvage Pathway: 32, 11
- Glycerophospholipid metabolism: 31, 0
- Transport, extracellular: 23, 6
- Transport, Outer Membrane Porin: 23, 0
- Purine and Pyrimidine Biosynthesis: 23, 18
- Tyrosine, Tryptophan, and Phenylalanine Metabolism: 22, 12
- Alternate Carbon Metabolism: 21, 9
- Arginine and proline metabolism: 16, 12
- Inorganic Ion Transport and Metabolism: 16, 11
- Valine, leucine, and isoleucine metabolism: 14, 6
- Methionine Metabolism: 13, 6
- Reactions with no subsystem: 10, 9
- Threonine and Lysine Metabolism: 10, 3
- Transport, Outer Membrane: 9, 0
- Amino acids and related molecules: 9, 2
- Cysteine Metabolism: 9, 3
- Histidine metabolism: 8, 4
- Membrane Lipid Metabolism: 7, 1
- Glycolysis / Gluconeogenesis: 7, 6
- Oxidative Phosphorylation: 7, 4
- Alanine and Aspartate Metabolism: 6, 4
- Aromatic Compound degradation: 6, 1
- Glycine and Serine Metabolism: 5, 1
- Fatty Acid Metabolism: 5, 0
- Citric Acid Cycle: 5, 4
- Energy Metabolism: 5, 6
- Amino Acid Metabolism: 5, 5
- Folate Metabolism: 4, 1
- Glutamate metabolism: 4, 5
- Pentose phosphate pathway: 4, 0
- Nitrogen metabolism: 4, 3
- Pyruvate metabolism: 3, 2
- Sterol Biosynthesis: 3, 1
- Fatty acid activation: 3, 2
- Vitamins and Cofactor Biosynthesis: 3, 1
- Pyrimidine metabolism: 3, 1
- Nucleotide Metabolism: 2, 1
- Thiamine metabolism: 2, 2
- Purine metabolism: 2, 1
- Sulfur metabolism: 2, 0
- Alternate Carbon and Nitrogen source, Amines and Polyamines Metabolism: 2, 1
- Folate biosynthesis: 2, 0
- Riboflavin metabolism: 2, 1
- Fatty acid synthesis: 2, 1
- Central Metabolism: 2, 3
- Redox Metabolism: 2, 0
- Membrane bioenergetics: 2, 1
- Biomass and maintenance functions: 2, 3
- Murein Biosynthesis: 1, 1
- Propanoate metabolism: 1, 1
- Purine synthesis: 1, 0
- IMP Biosynthesis: 1, 1
- Glycerolipid metabolism: 1, 1
- Phenylalanine, tyrosine and tryptophan biosynthesis: 1, 1
- beta-Alanine metabolism: 1, 0
- ATP-driven transport: 1, 1
- ARG transport: 1, 0
- Glycine, serine and threonine metabolism: 1, 1
- Other Amino Acid Metabolism: 1, 0
- Lysine biosynthesis: 1, 0
- Fatty Acid Degradation: 1, 2
- Methane metabolism: 1, 2
- Wood Ljungadhl Pathway: 1, 1
- Galactose metabolism: 1, 0
- Glyoxylate and dicarboxylate metabolism: 1, 0
- Hydrogen production: 1, 1
- Nitrite metabolism: 1, 2
- Butanoate metabolism: 1, 0
- Citrate cycle (TCA cycle): 1, 1
- ICIT transport: 1, 0
- Carbohydrates and related molecules: 1, 1
- Fructose and mannose metabolism: 1, 0
- Inositol phosphate metabolism: 1, 1
- Nucleotides and nucleic acids: 1, 0
- Nitrate Reduction Pathway: 1, 0
- ORN transport: 1, 1
- TCA cycle: 1, 2
- Anaplerotic Reactions: 1, 0
- Respiration: 1, 1
- Alanine, aspartate and glutamate metabolism: 1, 1
- Oxidoreduction of electron transfer metabolites: 1, 1
- FUM transport: 1, 0
- Aminosugar metabolism: 1, 1
- Coenzymes and prosthetic groups: 1, 0
- Stickland Reaction: 1, 0

Biomass reaction Biomass reaction: 0.000215957 10-Formyltetrahydrofolate + 0.497466 L-Alanine + 0.000215957 S-Adenosyl-L-methionine + 0.286451 L-Arginine + 0.233442 L-Asparagine + 0.233442 L-Aspartate + 52.4155 ATP + 0.00504062 Calcium + 0.00504062 Chloride + 0.000557809 Coenzyme A + 9.68419e-05 Co2+ + 0.129292 CTP + 0.000686609 Cu2+ + 0.0886878 L-Cysteine + 0.0253397 DATP + 0.0261638 DCTP + 0.0261638 DGTP + 0.0253397 DTTP + 0.000215957 Flavin adenine dinucleotide oxidized + 0.00650293 Fe2+ + 0.00756142 Fe3+ + 0.254849 L-Glutamine + 0.254849 L-Glutamate + 0.59329 Glycine + 0.208303 GTP + 47.0666 H2O + 0.0917461 L-Histidine + 0.281354 L-Isoleucine + 0.189029 Potassium + 0.436303 L-Leucine + 0.332324 L-Lysine + 0.148832 L-Methionine + 0.00840103 Magnesium + 0.000215957 5,10-Methylenetetrahydrofolate + 0.000669178 Mn2+ + 9.68419e-05 Menaquinol 8 + 0.00177318 Nicotinamide adenine dinucleotide + 0.000432883 Nicotinamide adenine dinucleotide phosphate + 0.179414 L-Phenylalanine + 0.214074 L-Proline + 0.000215957 Pyridoxal 5'-phosphate + 0.000215957 Riboflavin + 0.208977 L-Serine + 0.004201 Sulfate + 0.000215957 5,6,7,8-Tetrahydrofolate + 0.000215957 Thiamine diphosphate + 0.245675 L-Threonine + 0.0550478 L-Tryptophan + 0.133541 L-Tyrosine + 0.0968419 Undecaprenyl-diphospho-N-acetylmuramoyl-(N-acetylglucosamine)-L-ala-D-glu-meso-2,6-diaminopimeloyl-D-ala-D-ala + 0.139553 UTP + 0.409798 L-Valine + 0.000330231 Zinc => 52.2462 ADP + 52.2462 H+ + 52.242 Phosphate + 0.749462 Diphosphate